One subsystem of bin90.mdl (vicru93/Community-scale-metabolic-modelling-in-AD), a genome-scale metabolic model of an organism or community that the file does not name: 5 reactions and 6 genes.
The model file names no subsystems; reactions are grouped by the subsystem or pathway that their identifiers have in BiGG, VMH, KEGG or MetaCyc, so a group may be only a fragment of its pathway.

reaction | equation | compartment | EC | gene rule | PMID
NADH dehydrogenase (menaquinone-8 & 0 protons) | NADH + H+ + Menaquinone 8 → NAD + Menaquinol 8 | cytosol | 1.6.5.3 | bin90.fa_assembly.RAST.CDS.575_mRNA and bin90.fa_assembly.RAST.CDS.575 | -
quinone reductase | NADH + H+ + 2-Demethylmenaquinone 8 → NAD + 2-Demethylmenaquinol 8 | cytosol | 1.6.5.2, 1.6.5.3 | bin90.fa_assembly.RAST.CDS.575_mRNA and bin90.fa_assembly.RAST.CDS.575 | -
lactate oxidation | L-Lactate + Ubiquinone-8 → Pyruvate + Ubiquinol-8 | cytosol | 1.1.2.3 | bin90.fa_assembly.RAST.CDS.1818_mRNA and bin90.fa_assembly.RAST.CDS.1818 | -
glycerol-3-phosphate dehydrogenase (menaquinone-8) | Glycerol-3-phosphate + Menaquinone 8 → Glycerone-phosphate + Menaquinol 8 | cytosol | 1.1.99.5 | bin90.fa_assembly.RAST.CDS.501 and bin90.fa_assembly.RAST.CDS.501_mRNA | -
L-Lactate dehydrogenase (menaquinone) | L-Lactate + Menaquinone 8 → Pyruvate + Menaquinol 8 | cytosol | 1.1.2.3 | bin90.fa_assembly.RAST.CDS.1818_mRNA and bin90.fa_assembly.RAST.CDS.1818 | -

Genes: bin90.fa_assembly.RAST.CDS.575_mRNA, bin90.fa_assembly.RAST.CDS.575, bin90.fa_assembly.RAST.CDS.1818_mRNA, bin90.fa_assembly.RAST.CDS.1818, bin90.fa_assembly.RAST.CDS.501, bin90.fa_assembly.RAST.CDS.501_mRNA

Subsystem: Oxidative Phosphorylation